EcuniculiEcunIII-L (maureencarey/paradigm): Purine and Pyrimidine Biosynthesis
Organism: an organism or community that the file does not name
3 reactions and 5 genes.
The model file names no subsystems; reactions are grouped by the subsystem or pathway that their identifiers have in BiGG, VMH, KEGG or MetaCyc, so a group may be only a fragment of its pathway.

reaction | equation | compartment | EC | gene rule | PMID
CTP synthase (glutamine) | ATP + L-Glutamine + H2O + UTP → ADP + CTP + L-Glutamate + 2 H+ + Phosphate | cytosol | 6.3.4.2 | M970_110870-t41_1-p1 | -
Guanylate kinase  GMPdATP | DATP + GMP → DADP + GDP | cytosol | 2.7.4.8 | M970_011080-t41_1-p1 | -
YUMP synthetase | Alpha-D-Ribose 5-phosphate + Uracil → H2O + Pseudouridine 5 phosphate C9H11N2O9P | cytosol | - | M970_040820-t41_1-p1 or M970_051020-t41_1-p1 or M970_111610-t41_1-p1 | -